Arginine and proline metabolism in Lactobacillus curvatus CRL 705
Subsystem of AGORA 1.03 Lactobacillus curvatus CRL 705, a genome-scale metabolic model of Lactobacillus curvatus CRL 705. It holds 5 reactions and 4 genes.

- 2-Oxoglutarate + erythro-4-hydroxy-L-glutamate(1-) → 4-hydroxy-2-oxoglutarate(2-) + L-glutamate(1-) in the cytosol. L-Erythro-4-Hydroxyglutamate:2-Oxoglutarate Aminotransferase (EC 2.6.1.23), encoded by g.23895.CDS.1.
- 4-hydroxy-2-oxoglutarate(2-) ⇌ glyoxylate + pyruvate in the cytosol. 2-dehydro-3-deoxy-phosphogluconate aldolase (EC 4.1.3.16, 4.1.3.42), encoded by (g.23895.CDS.1765 and g.23895.CDS.1765) or g.23895.CDS.1765.
- 5-Methylthioadenosine + H2O → 5-Methylthio-D-ribose + Adenine in the cytosol. methylthioadenosine nucleosidase (EC 3.2.2.16, 3.2.2.9), encoded by g.23895.CDS.1325 and g.23895.CDS.1325.
- NADP+ + L-proline ⇌ 1-Pyrroline-5-carboxylate + 2 H+ + NADPH in the cytosol. L-ProlineNADP+ 5-oxidoreductase, encoded by g.23895.CDS.1218.
- NAD+ + L-proline → 1-Pyrroline-5-carboxylate + 2 H+ + NADH in the cytosol. L-ProlineNAD+ 5-Oxidoreductase (EC 1.5.1.2, 1.5.99.8), encoded by g.23895.CDS.1218.

Genes: g.23895.CDS.1765, g.23895.CDS.1, g.23895.CDS.1325, g.23895.CDS.1218